Glycine, serine and threonine metabolism in Gardnerella vaginalis
Subsystem of 2702.154 (emmamglass/bacterialvaginosis_interactions), a genome-scale metabolic model of Gardnerella vaginalis. It holds 12 reactions and 12 genes.
The model file names no subsystems; reactions are grouped by the subsystem or pathway that their identifiers have in BiGG, VMH, KEGG or MetaCyc, so a group may be only a fragment of its pathway.
Gene identifiers with a prefix, such as gvh:HMPREF9231_0776, appear to be sequence matches in KEGG and can belong to other species.

reaction | equation | compartment | EC | gene rule | PMID
L-O-Phosphoserine phosphohydrolase | phosphoserine + H2O → L-Serine + Phosphate | cytosol | 3.1.3.3 | gvh:HMPREF9231_0776 | -
L-Serine Ammonia-Lyase | L-Serine → NH3 + Pyruvate | cytosol | 4.2.1.13, 4.3.1.17, 4.3.1.19 | gvg:HMPREF0421_20456 | -
Threonine Aldolase | L-Serine + Tetrahydrofolate ⇌ H2O + Glycine + 5-10-Methylenetetrahydrofolate | cytosol | 2.1.2.1 | - | -
L-Serine Hydro-Lyase [Adding 1-C-(Indol-3-Yl)Glycerol 3-Phosphate; L-Tryptophan And Glyceraldehyde-3-Phosphate-Forming] | L-Serine + Indoleglycerol phosphate ⇌ H2O + L-Tryptophan + Glyceraldehyde3-phosphate | cytosol | 4.2.1.20 | - | -
Creatine amidinohydrolase | Creatine + H2O → Urea + Sarcosine | cytosol | 3.5.3.3 | bph:Bphy_6284 | -
Homoserine Dehydrogenase | L-Homoserine + NAD ⇌ L-Aspartate4-semialdehyde + NADH + H+ | cytosol | 1.1.1.3 | gvg:HMPREF0421_20315 | -
Homoserine Dehydrogenase | NADP + L-Homoserine ⇌ NADPH + H+ + L-Aspartate4-semialdehyde | cytosol | 1.1.1.3 | gvg:HMPREF0421_20315 | -
Aspartate-Semialdehyde Dehydrogenase | NADPH + H+ + 4-Phospho-L-aspartate ⇌ NADP + Phosphate + L-Aspartate4-semialdehyde | cytosol | 1.2.1.11 | kci:CKCE_0405 or gvg:HMPREF0421_20040 | -
ATP:L-homoserine O-phosphotransferase | ATP + L-Homoserine → O-Phospho-L-homoserine + ADP + H+ | cytosol | 2.7.1.39 | gvg:HMPREF0421_20316 or gvg:HMPREF0421_20507 | -
O-Phospho-L-homoserine phospho-lyase (adding water) | H2O + O-Phospho-L-homoserine → L-Threonine + Phosphate | cytosol | 4.2.3.1, 4.2.99.2 | gvh:HMPREF9231_0704 | -
Aspartate Kinase | ATP + L-Aspartate ⇌ 4-Phospho-L-aspartate + ADP | cytosol | 2.7.2.4 | blo:BL0493 or gvg:HMPREF0421_20042 | -
R09800 | Ectoine + H2O ⇌ (2S)-2-acetamido-4-aminobutanoate | cytosol | 3.5.4.44 | rsq:Rsph17025_3177 | -